One subsystem of Path2Models BMID000000142554, a genome-scale metabolic model of Chroococcidiopsis thermalis PCC 7203: 4 reactions and 2 genes.
The model assigns no subsystems; reactions are grouped by the KEGG pathway of their KEGG reaction, so a group may be only a fragment of its pathway. Arrows are two-way because the pipeline did not curate directions.

- 4-hydroxycinnamyl alcohol <=> p-hydroxyphenyl lignin in the intracellular. Donor:hydrogen-peroxide oxidoreductase (EC 1.11.1.21, 1.11.1.7), encoded by Chro_4243.
- coniferol <=> guaiacyl lignin in the intracellular. Donor:hydrogen-peroxide oxidoreductase (EC 1.11.1.21, 1.11.1.7), encoded by Chro_4243.
- sinapyl alcohol <=> syringal lignin in the intracellular. Donor:hydrogen-peroxide oxidoreductase (EC 1.11.1.21, 1.11.1.7), encoded by Chro_4243.
- H2O + cis-beta-D-glucosyl-2-hydroxycinnamate <=> cis-2-coumarate + D-glucopyranose in the intracellular. beta-D-Glucosyl-2-coumarinate glucohydrolase (EC 3.2.1.21), encoded by Chro_3345.

Subsystem: Phenylpropanoid biosynthesis